One subsystem of AGORA2 Streptococcus agalactiae FSL S3 005, a genome-scale metabolic model of Streptococcus agalactiae FSL S3 005, version 2.01: 8 reactions and 8 genes.

1. Alanine Racemase, EC 5.1.1.1
   L-alanine <-> D-alanine  (cytosol)
   Genes: 1154804.3.1462.peg
   Rhea 20252; KEGG R00401; MetaNetX MNXR95693

2. D-alanine--D-alanine ligase (EC 6.3.2.4)
   2 D-alanine + ATP -> ADP + D-Alanyl-D-alanine + H+ + phosphate  (cytosol)
   MetaNetX MNXR614

3. N-Acetyl-L-Aspartate Amidohydrolase, EC 3.5.1.15
   N-acetyl-L-aspartate(2-) + H2O -> Acetate + L-aspartate  (cytosol)
   Genes: SAG0046_RS114300
   MetaNetX MNXR101806

4. argininosuccinate synthase, reversible, EC 6.3.4.5
   L-aspartate + ATP + L-citrulline <-> AMP + N(omega)-(L-Arginino)succinate + H+ + Diphosphate  (cytosol)
   Genes: 1154804.3.1249_23.peg
   MetaNetX MNXR783

5. Argininosuccinate Lyase, EC 4.3.2.1
   N(omega)-(L-Arginino)succinate <-> L-arginine + Fumarate  (cytosol)
   Genes: 1154804.3.1250_26.peg or 1154804.3.1504_25.peg
   Rhea 24023; KEGG R01086; MetaNetX MNXR95948

6. asparagine synthetase, EC 6.3.1.1
   L-aspartate + ATP + Ammonium -> AMP + L-asparagine + H+ + Diphosphate  (cytosol)
   Genes: 1154804.3.1856.peg
   MetaNetX MNXR81756

7. L-Asparagine Amidohydrolase / Cyanoamino Acid Metabolism / Nitrogen Metabolism Ec:3.5.1.1 Ec:3.5.1.38
   L-asparagine + H2O -> L-aspartate + Ammonium  (cytosol)
   Genes: 1154804.3.1457_15.peg
   MetaNetX MNXR81754

8. Aspartate Transaminase, EC 2.6.1.1
   2-Oxoglutarate + L-aspartate <-> L-glutamate + Oxaloacetate  (cytosol)
   Genes: 1154804.3.787.peg
   Rhea 21827; KEGG R00355; MetaNetX MNXR96079

Genes: 1154804.3.1462.peg, 1154804.3.1250_26.peg, 1154804.3.1504_25.peg, 1154804.3.1249_23.peg, 1154804.3.1856.peg, 1154804.3.787.peg, SAG0046_RS114300, 1154804.3.1457_15.peg

Subsystem: Alanine and aspartate metabolism